iAC560 (opencobra/m_model_collection): genome-scale metabolic model of Leishmania major strain Friedlin
File iAC560.xml in the GitHub repository opencobra/m_model_collection.

The model has 1112 reactions, 1101 metabolites and 560 genes. Metabolites by compartment: cytosol 533, mitochondria 260, glycosome 105, endoplasmic_Reticulum 78, extracellular_space 68, nucleus 44, acidocalcisome 8, flagellum 5.
The model file names no subsystems; reactions are grouped by the subsystem or pathway that their identifiers have in BiGG, VMH, KEGG or MetaCyc, so a group may be only a fragment of its pathway.

Subsystems (reactions, genes):
- Reactions with no subsystem: 307, 215
- Transport: 223, 37
- Transport, Mitochondrial: 38, 0
- Exchange/demand reaction: 34, 0
- Exchange and demand reactions: 30, 0
- Nucleotide Salvage Pathway: 27, 21
- Fatty acid biosynthesis: 25, 11
- Glycerophospholipid metabolism: 25, 20
- Transport, extracellular: 22, 6
- Transport, Nuclear: 21, 0
- Cofactor and Prosthetic Group Biosynthesis: 20, 16
- Glycolysis / Gluconeogenesis: 20, 33
- tRNA charging: 18, 23
- Arginine and proline metabolism: 16, 18
- Cholesterol metabolism: 15, 5
- Valine, leucine, and isoleucine metabolism: 14, 18
- Purine metabolism: 14, 17
- Transport, Endoplasmic Reticular: 13, 0
- Pentose phosphate pathway: 12, 7
- Methionine Metabolism: 10, 10
- Transport, Peroxisomal: 10, 0
- Sphingolipid metabolism: 9, 11
- Fatty Acid Degradation: 9, 10
- Pyrimidine metabolism: 8, 4
- Inositol phosphate metabolism: 8, 13
- Citric Acid Cycle: 7, 12
- Other: 7, 11
- Fatty acid elongation in mitochondria: 7, 4
- Purine and Pyrimidine Biosynthesis: 6, 5
- Alternate Carbon Metabolism: 6, 6
- Alanine and Aspartate Metabolism: 6, 6
- Folate Metabolism: 6, 6
- Fatty acid oxidation: 6, 4
- Pyrimidine synthesis: 6, 1
- Transport, Vacuolar: 5, 5
- Glutamate metabolism: 5, 5
- Oxidative Phosphorylation: 5, 34
- Steroid biosynthesis: 5, 5
- Pyruvate metabolism: 4, 7
- Cysteine Metabolism: 4, 2
- Fatty Acid Metabolism: 4, 0
- Transport, Glycosomal: 4, 0
- Glutathione metabolism: 4, 4
- Valine, leucine and isoleucine degradation: 3, 6
- Transport, Golgi Apparatus: 3, 0
- Fatty acid activation: 3, 8
- Fructose and mannose metabolism: 3, 5
- Galactose metabolism: 3, 3
- Threonine and Lysine Metabolism: 3, 3
- Tyrosine, Tryptophan, and Phenylalanine Metabolism: 3, 3
- Cell Envelope Biosynthesis: 3, 3
- Fatty acid synthesis: 2, 3
- Aminosugars metabolism: 2, 2
- Methionine and cysteine metabolism: 2, 2
- Transport, mitochondria: 2, 0
- Nucleotide interconversion: 2, 1
- Sterol Biosynthesis: 2, 2
- Tryptophan metabolism: 2, 4
- Porphyrin and chlorophyll metabolism: 2, 2
- ATP-driven transport: 2, 10
- Aminosugar metabolism: 1, 1
- Histidine metabolism: 1, 2
- Amino Acid Metabolism: 1, 1
- Biomass and maintenance functions: 1, 1
- Glycerolipid metabolism: 1, 1
- Glycine, serine and threonine metabolism: 1, 1
- One carbon pool by folate: 1, 2
- Secondary transporters: 1, 4
- Caprolactam degradation: 1, 2
- Urea cycle/amino group metabolism: 1, 0
- Carbohydrates and related molecules: 1, 1
- Lipids: 1, 1
- Streptomycin biosynthesis: 1, 1
- Vitamins and Cofactor Biosynthesis: 1, 1
- Energy Metabolism: 1, 5
- Nucleotides: 1, 2
- Nitrogen metabolism: 1, 1
- Glycine, serine, alanine, and threonine metabolism: 1, 1
- Glyoxylate Biosynthesis: 1, 0
- Phenylalanine metabolism: 1, 1
- Anaplerotic Reactions: 1, 1
- Translation: 1, 3
- Pentose and glucuronate interconversions: 1, 1
- Sterol Metabolism: 1, 1
- Polyprenyl Metabolism: 1, 1

Biomass reaction L.major Biomass Final: 0.0256 Triglyceride L major + 0.0593 UMP + 0.255 L Valine + 0.1728 L Aspartate + 0.1023 GMP + 0.0672 L Cysteine + 0.0099 dTMP + 0.0853 L Tyrosine + 32.26 ATP + 0.2134 L Glutamate + 0.0123 Zymosterol + 0.4281 L Alanine + 0.1049 L Phenylalanine + 0.2059 L Proline + 0.2134 L Threonine + 0.0067 Spermidine + 0.106 L Isoleucine + 32.26 H2O + 0.0628 AMP + 0.0099 dAMP + 0.0015 monoacylglycerol L major + 0.0021 Cardiolipin L major + 0.0932 L Asparagine + 0.0034 Mannan + 0.0147 dGMP + 0.1006 CMP + 0.0333 Putrescine + 0.3193 L Serine + 0.1458 L Glutamine + 0.096 L Histidine + 0.3271 L Leucine + 0.0565 Ergosterol + 0.0013 1 2 Diacylglycerol L major + 0.0092 phosphatidyl 1D myo inositol L major + 0.2557 L Arginine + 0.0804 L Methionine + 0.0147 dCMP + 0.1184 L Lysine + 0.0384 L Tryptophan + 0.2297 Glycine + 0.062 Phosphatidylcholine L major + 0.0268 phosphatidylethanolamine => 32.26 Phosphate + 32.26 H + 32.26 ADP